filtered-Reactions.tbl (DriesClose/Validation-PaRMMoSaHN): 2-methyl-branched fatty acid beta-oxidation
Organism: an organism or community that the file does not name
19 reactions and 1 gene.

1. Succinyl-CoA:acetyl-CoA C-acyltransferase, EC 2.3.1.9, 2.3.1.16
   CoA + 3-Oxoadipyl-CoA => Acetyl-CoA + Succinyl-CoA  (cytosol)
   Genes: KDHFCO_04870

2. acetyl-CoA:propanoyl-CoA 2-C-acetyltransferase, EC 2.3.1.9, 2.3.1.16
   Acetyl-CoA + Propionyl-CoA <=> CoA + 2-Methylacetoacetyl-CoA  (cytosol)
   Genes: KDHFCO_04870

3. butanoyl-CoA:acetyl-CoA C-butanoyltransferase, EC 2.3.1.9, 2.3.1.16
   Acetyl-CoA + Butyryl-CoA <=> CoA + 3-Oxohexanoyl-CoA  (cytosol)
   Genes: KDHFCO_04870

4. Octanoyl-CoA:acetyl-CoA C-acyltransferase, EC 2.3.1.9, 2.3.1.16
   Acetyl-CoA + Octanoyl-CoA <=> CoA + 3-Oxodecanoyl-CoA  (cytosol)
   Genes: KDHFCO_04870

5. myristoyl-CoA:acetylCoA C-myristoyltransferase, EC 2.3.1.9, 2.3.1.16
   Acetyl-CoA + Myristoyl-CoA <=> CoA + 3-Oxopalmitoyl-CoA  (cytosol)
   Genes: KDHFCO_04870

6. Decanoyl-CoA:acetyl-CoA C-acyltransferase, EC 2.3.1.9, 2.3.1.16
   Acetyl-CoA + Decanoyl-CoA <=> CoA + 3-Oxododecanoyl-CoA  (cytosol)
   Genes: KDHFCO_04870

7. Hexanoyl-CoA:acetyl-CoA C-acyltransferase, EC 2.3.1.9, 2.3.1.16
   Acetyl-CoA + Hexanoyl-CoA <=> CoA + 3-Oxooctanoyl-CoA  (cytosol)
   Genes: KDHFCO_04870

8. rxn03796, EC 2.3.1.9, 2.3.1.16
   CoA + Benzoyl acetyl-CoA <=> H+ + Acetyl-CoA + Benzoyl-CoA  (cytosol)
   Genes: KDHFCO_04870

9. Acyl-CoA:acetyl-CoA C-acyltransferase, EC 2.3.1.9, 2.3.1.16
   Acetyl-CoA + Acyl-CoA <=> CoA + 3-Oxoacyl-CoA  (cytosol)
   Genes: KDHFCO_04870

10. Lauroyl-CoA:acetyl-CoA C-acyltransferase, EC 2.3.1.9, 2.3.1.16
   Acetyl-CoA + Lauroyl-CoA <=> CoA + 3-Oxotetradecanoyl-CoA  (cytosol)
   Genes: KDHFCO_04870

11. rxn07681, EC 2.3.1.9, 2.3.1.16
   Acetyl-CoA + OPC6-CoA <=> CoA + 3-Oxo-OPC8-CoA  (cytosol)
   Genes: KDHFCO_04870

12. rxn07685, EC 2.3.1.9, 2.3.1.16
   Acetyl-CoA + OPC4-CoA <=> CoA + 3-Oxo-OPC6-CoA  (cytosol)
   Genes: KDHFCO_04870

13. rxn07689, EC 2.3.1.9, 2.3.1.16
   Acetyl-CoA + (+)-7-Isojasmonic acid CoA <=> CoA + 3-Oxo-OPC4-CoA  (cytosol)
   Genes: KDHFCO_04870

14. rxn07727, EC 2.3.1.9, 2.3.1.16
   Acetyl-CoA + (4Z,7Z,10Z,13Z,16Z,19Z)-Docosahexaenoyl-CoA <=> CoA + (6Z,9Z,12Z,15Z,18Z,21Z)-3-Oxotetracosahexa-6,9,12,15,18,21-enoyl-CoA  (cytosol)
   Genes: KDHFCO_04870

15. rxn07743, EC 2.3.1.9, 2.3.1.16
   Acetyl-CoA + (4Z,7Z,10Z,13Z,16Z)-Docosapentaenoyl-CoA <=> CoA + (6Z,9Z,12Z,15Z,18Z)-3-Oxotetracosapenta-6,9,12,15,18-enoyl-CoA  (cytosol)
   Genes: KDHFCO_04870

16. 7-methyl-3-oxo-6-octenoyl-CoA:acetyl-CoA C-acyltransferase, EC 2.3.1.9, 2.3.1.16
   CoA + 7-Methyl-3-oxo-6-octenoyl-CoA <=> Acetyl-CoA + 5-Methylhex-4-enoyl-CoA  (cytosol)
   Genes: KDHFCO_04870

17. 3-methylcrotonyl-CoA:acetyl-CoA C-acyltransferase, EC 2.3.1.9, 2.3.1.16
   CoA + 5-Methyl-3-oxo-4-hexenoyl-CoA <=> H+ + Acetyl-CoA + Dimethylacryloyl-CoA  (cytosol)
   Genes: KDHFCO_04870

18. acetyl-CoA C-acyltransferase, putative / 3-ketoacyl-CoA thiolase, putative, EC 2.3.1.9, 2.3.1.16
   CoA + 3alpha,7alpha-Dihydroxy-5beta-24-oxocholestanoyl-CoA => Propionyl-CoA + Chenodeoxyglycocholoyl-CoA  (cytosol)
   Genes: KDHFCO_04870

19. 3-ketoacyl-CoA thiolase, EC 2.3.1.9, 2.3.1.16
   CoA + 3-Oxostearoyl-CoA => H+ + Acetyl-CoA + Palmitoyl-CoA  (cytosol)
   Genes: KDHFCO_04870